One subsystem of Ralstonia_solanacearum_GMI1000_SEED_model (yw595/SEED), a genome-scale metabolic model of Ralstonia pseudosolanacearum GMI1000: 7 reactions and 12 genes.

- Pyruvate + L-Aspartate4-semialdehyde → 2 H2O + H+ + Dihydrodipicolinate in the cytosol. L-Aspartate-4-semialdehyde hydro-lyase (adding pyruvate and (EC 4.2.1.52), encoded by (peg.1145) or (peg.2111) or (peg.665).
- NADP + tetrahydrodipicolinate ⇌ NADPH + H+ + Dihydrodipicolinate in the cytosol. 2,3,4,5-Tetrahydrodipicolinate:NADP+ oxidoreductase (EC 1.3.1.26), encoded by peg.2745.
- H2O + N-Succinyl-L-2,6-diaminopimelate ⇌ Succinate + LL-2,6-Diaminopimelate in the cytosol. N-Succinyl-LL-2,6-diaminoheptanedioate amidohydrolase (EC 3.5.1.18), encoded by (peg.1390) or (peg.3271).
- LL-2,6-Diaminopimelate ⇌ meso-2,6-Diaminopimelate in the cytosol. LL-2,6-Diaminoheptanedioate 2-epimerase (EC 5.1.1.7), encoded by peg.137.
- H+ + meso-2,6-Diaminopimelate → CO2 + L-Lysine in the cytosol. meso-2,6-Diaminoheptanedioate carboxy-lyase (EC 4.1.1.20), encoded by (peg.2979) or (peg.3864).
- H2O + Succinyl-CoA + tetrahydrodipicolinate ⇌ CoA + N-Succinyl-L-2-amino-6-oxopimelate in the cytosol. Succinyl-CoA:2,3,4,5-tetrahydropyridine-2,6-dicarboxylate (EC 2.3.1.117), encoded by peg.1393.
- 2-Oxoglutarate + N-Succinyl-L-2,6-diaminopimelate ⇌ L-Glutamate + N-Succinyl-L-2-amino-6-oxopimelate in the cytosol. N-Succinyl-L-2,6-diaminoheptanedioate:2-ocoglytarate (EC 2.6.1.17), encoded by (peg.1394) or (peg.159).

Subsystem: Lysine Biosynthesis DAP Pathway